One subsystem of Path2Models BMID000000142456, a genome-scale metabolic model of Pseudomonas stutzeri (strain DSM 4166 / CMT.9.A): 1 reaction and 1 gene.
The model assigns no subsystems; reactions are grouped by the KEGG pathway of their KEGG reaction, so a group may be only a fragment of its pathway. Arrows are two-way because the pipeline did not curate directions.

1. dTDPglucose 4,6-hydro-lyase, EC 4.2.1.46
   H2O + dTDP-4-dehydro-6-deoxy-alpha-D-glucose <-> dTDP-alpha-D-glucose  (intracellular)
   Genes: PSTAA_0091

Subsystem: Biosynthesis of vancomycin group antibiotics